One subsystem of KBase model GCF_000055785.1, a genome-scale metabolic model of Chromohalobacter israelensis DSM 3043: 3 reactions and 5 genes.
The model file names no subsystems; reactions are grouped by the subsystem or pathway that their identifiers have in BiGG, VMH, KEGG or MetaCyc, so a group may be only a fragment of its pathway.

1. fumarate reductase, EC 1.3.99.1
   Fumarate + 2-Demethylmenaquinol 8 <=> Succinate + 2-Demethylmenaquinone 8  (cytosol)
   Genes: sdhA [CSAL_RS06180] or (sdhD [CSAL_RS06175] and sdhC [CSAL_RS06170]) or (sdhA [CSAL_RS06180] and CSAL_RS06185)

2. fumarate reductase, EC 1.3.99.1
   Fumarate + Menaquinol 8 <=> Succinate + Menaquinone 8  (cytosol)
   Genes: sdhA [CSAL_RS06180] or (sdhD [CSAL_RS06175] and sdhC [CSAL_RS06170]) or (sdhA [CSAL_RS06180] and CSAL_RS06185)

3. Malate dehydrogenase (menaquinone 8 as acceptor), EC 1.1.99.16
   L-Malate + Menaquinone 8 => Oxaloacetate + Menaquinol 8  (cytosol)
   Genes: mqo [CSAL_RS13065]

Subsystem: Citric Acid Cycle